A KEGG organism pathway
Organism: Paenibacillus sp. 32O-W (Prokaryotes > Bacteria > Bacilli > Paenibacillus)
The steps and any description are KEGG's general ones. This genome's genes are matched to them by orthology.

[Genes]
* IJ21_45310: chaperone protein HtpG [K04079]
* IJ21_01950: tRNA-Met [K14230]
* IJ21_19980: tRNA-Met [K14230]
* IJ21_19990: tRNA-Met [K14230]
* IJ21_42190: tRNA-Met [K14230]
* IJ21_18710: molecular chaperone DnaK [K04043]
* IJ21_42870: molecular chaperone GroEL [K04077; EC 5.6.1.7]

The pathway described above: Integrated stress response (ISR) signaling pathway - Paenibacillus sp. 32O-W
KEGG pathway pow04156
Class: Cellular Processes > Cell growth and death
